ST32123_grampos_2022gapclosed (jeremymchacon/comets_protocols): Anaplerotic Reactions
Organism: an organism or community that the file does not name
6 reactions and 8 genes.
The model file names no subsystems; reactions are grouped by the subsystem or pathway that their identifiers have in BiGG, VMH, KEGG or MetaCyc, so a group may be only a fragment of its pathway.

- L-Malate + Nicotinamide adenine dinucleotide → CO2 + Nicotinamide adenine dinucleotide - reduced + Pyruvate in the cytosol. Malic enzyme (NAD) (EC 1.1.1.39), encoded by G_ST2782292070 or ST2782292271.
- L-Malate + Nicotinamide adenine dinucleotide phosphate → CO2 + Nicotinamide adenine dinucleotide phosphate - reduced + Pyruvate in the cytosol. Malic enzyme (NADP) (EC 1.1.1.40), encoded by G_ST2782289978 or ST2782292271.
- H2O + Diphosphate → H+ + 2 Phosphate in the cytosol. Inorganic diphosphatase (EC 3.6.1.1), encoded by G_ST2782286604 or ST2782290133 or ST2782291426.
- H2O + Inorganic triphosphate → H+ + Phosphate + Diphosphate in the cytosol. Inorganic triphosphatase (EC 3.6.1.25), encoded by ST2782290133.
- CO2 + H2O + Phosphoenolpyruvate → H+ + Oxaloacetate + Phosphate in the cytosol. Phosphoenolpyruvate carboxylase (EC 4.1.1.31), encoded by ST2782290169.
- ATP + Oxaloacetate → ADP + CO2 + Phosphoenolpyruvate in the cytosol. Phosphoenolpyruvate carboxykinase (EC 4.1.1.49), encoded by ST2782292004.

Genes: G_ST2782292070, ST2782292271, G_ST2782289978, G_ST2782286604, ST2782290133, ST2782291426, ST2782290169, ST2782292004